Cardiolipin Biosynthesis CL(14:0/14:0/20:2(11Z,14Z)/22:5(7Z,10Z,13Z,16Z,19Z)) (SMP0199024)

Organism: Homo sapiens
Category: Metabolite Pathway / Metabolic

Description:
Cardiolipin (CL) is an important component of the inner mitochondrial membrane where it constitutes about 20% of the total lipid composition. It is essential for the optimal function of numerous enzymes that are involved in mitochondrial energy metabolism (Wikipedia). Cardiolipin biosynthesis occurs mainly in the mitochondria, but there also exists an alternative synthesis route for CDP-diacylglycerol that takes place in the endoplasmic reticulum. This second route may supplement this pathway. All membrane-localized enzymes are coloured dark green in the image. First, dihydroxyacetone phosphate (or glycerone phosphate) from glycolysis is used by the cytosolic enzyme glycerol-3-phosphate dehydrogenase [NAD(+)] to synthesize sn-glycerol 3-phosphate. Second, the mitochondrial outer membrane enzyme glycerol-3-phosphate acyltransferase esterifies an acyl-group to the sn-1 position of sn-glycerol 3-phosphate to form 1-acyl-sn-glycerol 3-phosphate (lysophosphatidic acid or LPA). Third, the enzyme 1-acyl-sn-glycerol-3-phosphate acyltransferase converts LPA into phosphatidic acid (PA or 1,2-diacyl-sn-glycerol 3-phosphate) by esterifying an acyl-group to the sn-2 position of the glycerol backbone. PA is then transferred to the inner mitochondrial membrane to continue cardiolipin synthesis. Fourth, magnesium-dependent phosphatidate cytidylyltransferase catalyzes the conversion of PA into CDP-diacylglycerol. Fifth, CDP-diacylglycerol--glycerol-3-phosphate 3-phosphatidyltransferase synthesizes phosphatidylglycerophosphate (PGP). Sixth, phosphatidylglycerophosphatase and protein-tyrosine phosphatase dephosphorylates PGP to form phosphatidylglycerol (PG). Last, cardiolipin synthase catalyzes the synthesis of cardiolipin by transferring a phosphatidyl group from a second CDP-diacylglycerol to PG. It requires a divalent metal cation cofactor.

Reactions among these elements:
1. Dihydroxyacetone phosphate + NADH => Glycerol 3-phosphate + NAD; enzyme: Glycerol-3-phosphate dehydrogenase [NAD(+)], cytoplasmic (GPD1)
2. CDP-DG(14:0/14:0) + Glycerol 3-phosphate => PGP(14:0/14:0) + Cytidine monophosphate; enzyme: CDP-diacylglycerol--glycerol-3-phosphate 3-phosphatidyltransferase, mitochondrial
3. Tetradecanoyl-CoA  + Glycerol 3-phosphate => Coenzyme A + LysoPA(14:0/0:0); enzyme: Glycerol-3-phosphate acyltransferase (GPAM), glycerol-3-phosphate acyltransferase
4. LysoPA(14:0/0:0) + Tetradecanoyl-CoA  => Coenzyme A + PA(14:0/14:0); enzyme: 1-Acyl-sn-glycerol-3-phosphate acyltransferase epsilon

Proteins:
Glycerol-3-phosphate dehydrogenase [NAD(+)], cytoplasmic (GPD1, P21695); 1-Acyl-sn-glycerol-3-phosphate acyltransferase epsilon (AGPAT5, Q9NUQ2); Phosphatidate cytidylyltransferase 2 (CDS2, O95674); CDP-diacylglycerol--glycerol-3-phosphate 3-phosphatidyltransferase, mitochondrial (PGS1, Q32NB8); Phosphatidylglycerophosphatase and protein-tyrosine phosphatase 1 (PTPMT1, Q8WUK0); Cardiolipin synthase (CRLS1, Q9UJA2); Glycerol-3-phosphate acyltransferase

Genes in the diagram:
GPAM

Metabolites:
CDP-DG(14:0/14:0); Coenzyme A; Cytidine monophosphate; Cytidine triphosphate; Dihydroxyacetone phosphate; Glycerol 3-phosphate; Hydrogen Ion; LysoPA(14:0/0:0); NAD; NADH; PA(14:0/14:0); PG(16:0/16:0); PGP(14:0/14:0); Phosphate; Pyrophosphate; Tetradecanoyl-CoA ; Water

References:
PMID 16678169, PMID 21173190, PMID 22409430, PMID 18238778, PMID 16460752, PMID 24549054, PMID 7772607, PMID 14702039, PMID 17974005